AGORA2 Streptococcus agalactiae BSU450: Terpenoid backbone biosynthesis
Organism: Streptococcus agalactiae BSU450
8 reactions and 6 genes.

- 2-trans,6-trans,10-trans-geranylgeranyl diphosphate(3-) + Isopentenyl diphosphate → all-trans-Pentaprenyl diphosphate + Diphosphate in the cytosol. geranylgeranyltranstransferase (EC 2.5.1.81), encoded by SAG0094_RS111085.
- Isopentenyl diphosphate + all-trans-Pentaprenyl diphosphate → all-trans-Hexaprenyl diphosphate + Diphosphate in the cytosol. trans-pentaprenyltranstransferase (EC 2.5.1.90), encoded by SAG0094_RS111085.
- all-trans-Hexaprenyl diphosphate + Isopentenyl diphosphate → all-trans-Heptaprenyl diphosphate + Diphosphate in the cytosol. trans-hexaprenyltranstransferase (EC 2.5.1.30), encoded by SAG0094_RS111085 and unknown gene.
- all-trans-Heptaprenyl diphosphate + Isopentenyl diphosphate → all-trans-Octaprenyl diphosphate + Diphosphate in the cytosol. all-trans-Heptaprenyltransferase (EC 2.5.1.90), no gene assigned.
- Dimethylallyl diphosphate + Leachianone G ⇌ Diphosphate + Sophoraflavanone G in the cytosol. dimethylallyl-diphosphate:leachianone-G 2-dimethylallyltransferase, encoded by SAG0094_RS117315.
- 2-C-methyl-D-erythritol 4-phosphate + CTP + H+ → 4-(cytidine 5-diphospho)-2-C-methyl-D-erythritol + Diphosphate in the cytosol. 2-C-methyl-D-erythritol 4-phosphate cytidylyltransferase (EC 2.7.7.60), encoded by SAG0094_RS111775 or WP_001865311.1.
- 4-(cytidine 5-diphospho)-2-C-methyl-D-erythritol + ATP → 2-phospho-4-(cytidine 5-diphospho)-2-C-methyl-D-erythritol + ADP + H+ in the cytosol. 4-(cytidine 5-diphospho)-2-C-methyl-D-erythritol kinase (EC 2.7.1.148), encoded by SAG0094_RS114895.
- H2O + O2 + Prenyl-L-cysteine → L-cysteine + Hydrogen peroxide + Prenal in the cytosol. S-prenyl-L-cysteine:oxygen oxidoreductase, encoded by WP_000438899.1.